Pathway: Metabolic pathways - Streptococcus salivarius CCHSS3 (part 4 of 4)
KEGG pathway ssr01100
Organism: Streptococcus salivarius CCHSS3 (Prokaryotes > Bacteria > Bacilli > Streptococcus)
The steps and any description are KEGG's general ones. This genome's genes are matched to them by orthology.

Further reactions:
dGDP <=> dGTP. dGTP + Pyruvate <=> dGDP + Phosphoenolpyruvate (R01858, EC 2.7.1.40). Catalysed by pyruvate kinase: pyk.
dGDP <=> dGMP. ATP + dGMP <=> ADP + dGDP (R02090, EC 2.7.4.8). Catalysed by guanylate kinase: gmk.
dCDP <=> dCMP. ATP + dCMP <=> ADP + dCDP (R01665, EC 2.7.4.25). Catalysed by CMP/dCMP kinase: SALIVB_1120.
L-Alanine <=> Pyruvate. L-Alanine + NAD+ + H2O <=> Pyruvate + Ammonia + NADH + H+ (R00396, EC 1.4.1.1). Catalysed by alanine dehydrogenase: ald (SALIVB_1539).
L-Alanine <=> D-Alanine (R00401, EC 5.1.1.1). Catalysed by alanine racemase: alr (SALIVB_1851).
2,3-Dihydroxytoluene <=> 2-Hydroxy-6-keto-2,4-heptadienoate. 2,3-Dihydroxytoluene + Oxygen <=> 2-Hydroxy-6-keto-2,4-heptadienoate (R04089, EC 1.13.11.2). Catalysed by catechol 2,3-dioxygenase: SALIVB_0732.
4-Guanidinobutanamide <=> 4-Guanidinobutanoate. 4-Guanidinobutanamide + H2O <=> 4-Guanidinobutanoate + Ammonia (R03180, EC 3.5.1.4). Catalysed by amidase: nylA.
Indole <=> L-Tryptophan. L-Serine + Indole <=> L-Tryptophan + H2O (R00674, EC 4.2.1.20). Catalysed by tryptophan synthase alpha chain: trpA; tryptophan synthase beta chain: trpB.
Pyridoxamine phosphate <=> Pyridoxamine. ATP + Pyridoxamine <=> ADP + Pyridoxamine phosphate (R02493, EC 2.7.1.35). Catalysed by pyridoxine kinase: thiD, pdxK.
O-Phospho-L-serine <=> L-Cysteine. O-Phospho-L-serine + Hydrogen sulfide <=> L-Cysteine + Orthophosphate (R07274, EC 2.5.1.47). Catalysed by cysteine synthase: cysM1.
Thymine <=> Thymidine. Thymidine + Orthophosphate <=> Thymine + 2-Deoxy-D-ribose 1-phosphate (R01570, EC 2.4.2.2). Catalysed by pyrimidine-nucleoside phosphorylase: pdp.
Thymidine <=> dTMP. ATP + Thymidine <=> ADP + dTMP (R01567, EC 2.7.1.21). Catalysed by thymidine kinase: tdk (SALIVB_0835).
Thymidine <=> dTMP. dTMP + H2O <=> Thymidine + Orthophosphate (R01569, EC 3.1.3.5, 3.1.3.-). Catalysed by 2',3'-cyclic-nucleotide 2'-phosphodiesterase / 3'-nucleotidase / 5'-nucleotidase: SALIVB_1016; pyrimidine 5'-nucleotidase: SALIVB_0800.
Biotin <=> Biotinyl-5'-AMP. ATP + Biotin <=> Diphosphate + Biotinyl-5'-AMP (R01074, EC 6.3.4.15). Catalysed by BirA family transcriptional regulator, biotin operon repressor / biotin---[acetyl-CoA-carboxylase] ligase: birA (SALIVB_1164).
Biotinyl-5'-AMP <=> Holo-[carboxylase]. Biotinyl-5'-AMP + Apo-[carboxylase] <=> AMP + Holo-[carboxylase] (R05145, EC 6.3.4.15). Catalysed by BirA family transcriptional regulator, biotin operon repressor / biotin---[acetyl-CoA-carboxylase] ligase: birA.
Urea <=> HCO3-. Urea + 2 H2O <=> HCO3- + 2 Ammonia (R13420, EC 3.5.1.5). Catalysed by urease subunit alpha: ureC (SALIVB_0295); urease subunit beta: ureB (SALIVB_0294); urease subunit gamma: ureA (SALIVB_0293).
HCO3- <=> CO2. HCO3- + H+ <=> CO2 + H2O (R10092, EC 4.2.1.1). Catalysed by carbonic anhydrase: SALIVB_1960; carbonic anhydrase: cah (SALIVB_1778).
Starch <=> Dextrin. Starch <=> Dextrin + Maltose (R02112, EC 3.2.1.1). Catalysed by alpha-amylase: amyS (SALIVB_1632).
Maltodextrin <=> Maltose. Maltodextrin + H2O <=> Maltose (R11262, EC 3.2.1.1). Catalysed by alpha-amylase: amyS.
Maltose <=> D-Glucose. Amylose + n D-Glucose <=> n Maltose (R05196, EC 2.4.1.25). Catalysed by 4-alpha-glucanotransferase: malQ.
Tetrahydrobiopterin <=> 7,8-Dihydrobiopterin. Tetrahydrobiopterin + NADP+ <=> 7,8-Dihydrobiopterin + NADPH + H+ (R11765, EC 1.5.1.3). Catalysed by dihydrofolate reductase: dhfR.
Reduced FMN <=> FMN. Reduced FMN + NADP+ <=> FMN + NADPH + H+ (R05706, EC 1.5.1.38). Catalysed by FMN reductase (NADPH): nfrA (SALIVB_1135).
Propanoate <=> Propanoyl phosphate. ATP + Propanoate <=> ADP + Propanoyl phosphate (R01353, EC 2.7.2.1). Catalysed by acetate kinase: ackA.
D-Tagatose 6-phosphate <=> D-Tagatose 1,6-bisphosphate. D-Tagatose 6-phosphate + ATP <=> D-Tagatose 1,6-bisphosphate + ADP (R03236, EC 2.7.1.11). Catalysed by 6-phosphofructokinase 1: pfkA.
D-Tagatose 6-phosphate <=> D-Tagatose 1,6-bisphosphate. CTP + D-Tagatose 6-phosphate <=> CDP + D-Tagatose 1,6-bisphosphate (R03237, EC 2.7.1.11). Catalysed by 6-phosphofructokinase 1: pfkA.
D-Tagatose 6-phosphate <=> D-Tagatose 1,6-bisphosphate. UTP + D-Tagatose 6-phosphate <=> UDP + D-Tagatose 1,6-bisphosphate (R03238, EC 2.7.1.11). Catalysed by 6-phosphofructokinase 1: pfkA.
D-Tagatose 6-phosphate <=> D-Tagatose 1,6-bisphosphate. ITP + D-Tagatose 6-phosphate <=> IDP + D-Tagatose 1,6-bisphosphate (R03239, EC 2.7.1.11). Catalysed by 6-phosphofructokinase 1: pfkA.
myo-Inositol 4-phosphate <=> myo-Inositol. myo-Inositol 4-phosphate + H2O <=> myo-Inositol + Orthophosphate (R01186, EC 3.1.3.25). Catalysed by myo-inositol-1(or 4)-monophosphatase: suhB.
Glycerone <=> Glycerone phosphate. Phosphoenolpyruvate + Glycerone <=> Pyruvate + Glycerone phosphate (R01012, EC 2.7.1.121). Catalysed by phosphoenolpyruvate---glycerone phosphotransferase subunit DhaK: dhaK (SALIVB_0699); phosphoenolpyruvate---glycerone phosphotransferase subunit DhaL: dhaL (SALIVB_0700); phosphoenolpyruvate---glycerone phosphotransferase subunit DhaM: SALIVB_0701.
3,4-Dihydroxymandelaldehyde <=> 3,4-Dihydroxyphenylethyleneglycol. 3,4-Dihydroxyphenylethyleneglycol + NAD+ <=> 3,4-Dihydroxymandelaldehyde + NADH + H+ (R04880, EC 1.1.1.1). Catalysed by acetaldehyde dehydrogenase / alcohol dehydrogenase: adH2.
3'-Phosphoadenylyl sulfate <=> Adenylyl sulfate. 3'-Phosphoadenylyl sulfate + H2O <=> Adenylyl sulfate + Orthophosphate (R00508, EC 3.1.3.7). Catalysed by bifunctional oligoribonuclease and PAP phosphatase NrnA: SALIVB_0832.
Lactose <=> alpha-D-Glucose + D-Galactose. Lactose + H2O <=> alpha-D-Glucose + D-Galactose (R01678, EC 3.2.1.23). Catalysed by beta-galactosidase: lacZ (SALIVB_0721).
Raffinose <=> Melibiose. Raffinose + H2O <=> Melibiose + D-Fructose (R02410, EC 3.2.1.26). Catalysed by beta-fructofuranosidase: scrB.
Stachyose <=> D-Gal alpha 1->6D-Gal alpha 1->6D-Glucose. Stachyose + H2O <=> D-Gal alpha 1->6D-Gal alpha 1->6D-Glucose + D-Fructose (R03635, EC 3.2.1.26). Catalysed by beta-fructofuranosidase: scrB.
sn-Glycerol 3-phosphate <=> Glycerone phosphate. sn-Glycerol 3-phosphate + NAD+ <=> Glycerone phosphate + NADH + H+ (R00842, EC 1.1.1.94). Catalysed by glycerol-3-phosphate dehydrogenase (NAD(P)+): gpsA (SALIVB_1969).
sn-Glycerol 3-phosphate <=> Glycerone phosphate. sn-Glycerol 3-phosphate + NADP+ <=> Glycerone phosphate + NADPH + H+ (R00844, EC 1.1.1.94). Catalysed by glycerol-3-phosphate dehydrogenase (NAD(P)+): gpsA.
sn-Glycerol 3-phosphate <=> 1-Acyl-sn-glycerol 3-phosphate. Acyl phosphate + sn-Glycerol 3-phosphate <=> 1-Acyl-sn-glycerol 3-phosphate + Orthophosphate (R12241, EC 2.3.1.275). Catalysed by acyl phosphate:glycerol-3-phosphate acyltransferase: SALIVB_1500.
1,2-Diacyl-sn-glycerol <=> Phosphatidate. ATP + 1,2-Diacyl-sn-glycerol <=> ADP + Phosphatidate (R02240, EC 2.7.1.107). Catalysed by diacylglycerol kinase (ATP): SALIVB_1652.
Diglucosyldiacylglycerol <=> Glycerophosphoglycoglycerolipid. Phosphatidylglycerol + Diglucosyldiacylglycerol <=> 1,2-Diacyl-sn-glycerol + Glycerophosphoglycoglycerolipid (R05081, EC 2.7.8.20). Catalysed by lipoteichoic acid synthase: SALIVB_1432.
1,2-Diacyl-sn-glycerol <=> 1,2-Diacyl-3-alpha-D-glucosyl-sn-glycerol. UDP-glucose + 1,2-Diacyl-sn-glycerol <=> UDP + 1,2-Diacyl-3-alpha-D-glucosyl-sn-glycerol (R10850, EC 2.4.1.337). Catalysed by 1,2-diacylglycerol 3-alpha-glucosyltransferase: spt14 (SALIVB_1519).
1,2-Diacyl-3-alpha-D-glucosyl-sn-glycerol <=> alpha-Kojibiosyldiacylglycerol. UDP-glucose + 1,2-Diacyl-3-alpha-D-glucosyl-sn-glycerol <=> UDP + alpha-Kojibiosyldiacylglycerol (R05164, EC 2.4.1.208). Catalysed by 1,2-diacylglycerol-3-alpha-glucose alpha-1,2-glucosyltransferase: SALIVB_1520.
alpha-Kojibiosyldiacylglycerol <=> Glycerophosphoglycoglycerolipid. Phosphatidylglycerol + alpha-Kojibiosyldiacylglycerol <=> 1,2-Diacyl-sn-glycerol + Glycerophosphoglycoglycerolipid (R10849, EC 2.7.8.20). Catalysed by lipoteichoic acid synthase: SALIVB_1432.
N-Acetyl-D-glucosamine 6-phosphate <=> D-Glucosamine 6-phosphate. N-Acetyl-D-glucosamine 6-phosphate + H2O <=> D-Glucosamine 6-phosphate + Acetate (R02059, EC 3.5.1.25). Catalysed by N-acetylglucosamine-6-phosphate deacetylase: manD (SALIVB_1585).
CDP-diacylglycerol <=> Phosphatidylglycerophosphate. CDP-diacylglycerol + sn-Glycerol 3-phosphate <=> CMP + Phosphatidylglycerophosphate (R01801, EC 2.7.8.5). Catalysed by CDP-diacylglycerol---glycerol-3-phosphate 3-phosphatidyltransferase: pgsA (SALIVB_2138).
Cardiolipin <=> Phosphatidylglycerol. 2 Phosphatidylglycerol <=> Cardiolipin + Glycerol (R07390, EC 2.7.8.-). Catalysed by cardiolipin synthase A/B: cls (SALIVB_0802), cls2 (SALIVB_0804).
D-Glucose 6-phosphate <=> D-Glucose. ATP + D-Glucose <=> ADP + D-Glucose 6-phosphate (R00299, EC 2.7.1.2). Catalysed by glucokinase: glcK.
D-Glucose 6-phosphate <=> D-Fructose 6-phosphate (R00771, EC 5.3.1.9). Catalysed by glucose-6-phosphate isomerase: pgi.
Lactosylceramide <=> Glucosylceramide. Lactosylceramide + H2O <=> Glucosylceramide + D-Galactose (R03355, EC 3.2.1.23). Catalysed by beta-galactosidase: lacZ.
Cys-Gly <=> Glycine + L-Cysteine. Cys-Gly + H2O <=> L-Cysteine + Glycine (R00899, EC 3.4.11.2). Catalysed by aminopeptidase N: pepN (SALIVB_1041).
R-S-Cysteinylglycine <=> S-Substituted L-cysteine. R-S-Cysteinylglycine + H2O <=> S-Substituted L-cysteine + Glycine (R04951, EC 3.4.11.2). Catalysed by aminopeptidase N: pepN.
Glutathione disulfide <=> Glutathione. 2 Glutathione + NADP+ <=> Glutathione disulfide + NADPH + H+ (R00115, EC 1.8.1.7). Catalysed by glutathione reductase (NADPH): gor (SALIVB_0403).
Glutathione disulfide <=> Glutathione. Hydrogen peroxide + 2 Glutathione <=> Glutathione disulfide + 2 H2O (R00274, EC 1.11.1.9). Catalysed by glutathione peroxidase: gpo (SALIVB_0742).
L-Asparagine <=> L-Aspartate. ATP + L-Aspartate + Ammonia <=> AMP + Diphosphate + L-Asparagine (R00483, EC 6.3.1.1). Catalysed by aspartate--ammonia ligase: asnA (SALIVB_0381).
L-Asparagine <=> L-Aspartate. L-Asparagine + H2O <=> L-Aspartate + Ammonia (R00485, EC 3.5.1.1). Catalysed by L-asparaginase: ansA (SALIVB_1843).
ITP <=> IMP. ITP + H2O <=> IMP + Diphosphate (R00720, EC 3.6.1.66). Catalysed by XTP/dITP diphosphohydrolase: xerD.
ITP <=> IDP. ATP + IDP <=> ADP + ITP (R00722, EC 2.7.4.6). Catalysed by nucleoside-diphosphate kinase: ndk.
Ethanol <=> Acetaldehyde. Ethanol + NAD+ <=> Acetaldehyde + NADH + H+ (R00754, EC 1.1.1.1). Catalysed by acetaldehyde dehydrogenase / alcohol dehydrogenase: adH2.
ADP-ribose <=> D-Ribose 5-phosphate. ADP-ribose + H2O <=> AMP + D-Ribose 5-phosphate (R01054, EC 3.6.1.13, 3.6.1.-). Catalysed by ADP-ribose diphosphatase: nudF (SALIVB_1526).
Butanal <=> Butanoyl-CoA. Butanal + CoA + NAD+ <=> Butanoyl-CoA + NADH + H+ (R01172, EC 1.2.1.10). Catalysed by acetaldehyde dehydrogenase / alcohol dehydrogenase: adH2.
O-Acetyl-L-homoserine <=> L-Homocysteine. O-Acetyl-L-homoserine + Hydrogen sulfide <=> L-Homocysteine + Acetate (R01287, EC 2.5.1.49). Catalysed by O-acetylhomoserine (thiol)-lyase: cysD.
L-Asparagine <=> 2-Oxosuccinamate. L-Asparagine + 2-Oxo acid <=> 2-Oxosuccinamate + L-Amino acid (R01346, EC 2.6.1.14). Catalysed by asparagine---oxo-acid transaminase: aspB (SALIVB_0876).
2-Oxosuccinamate <=> Oxaloacetate. 2-Oxosuccinamate + H2O <=> Oxaloacetate + Ammonia (R00348, EC 3.5.1.3). Catalysed by omega-amidase: niT3.
Deoxycytidine <=> dCMP. dCMP + H2O <=> Deoxycytidine + Orthophosphate (R01664, EC 3.1.3.5, 3.1.3.-). Catalysed by 2',3'-cyclic-nucleotide 2'-phosphodiesterase / 3'-nucleotidase / 5'-nucleotidase: SALIVB_1016; pyrimidine 5'-nucleotidase: SALIVB_0800.
(R)-S-Lactoylglutathione <=> (R)-Lactate. (R)-S-Lactoylglutathione + H2O <=> Glutathione + (R)-Lactate (R01736, EC 3.1.2.6). Catalysed by hydroxyacylglutathione hydrolase: yqgX (SALIVB_0872).
O-Acetyl-L-homoserine <=> L-Homoserine. Acetyl-CoA + L-Homoserine <=> CoA + O-Acetyl-L-homoserine (R01776, EC 2.3.1.31). Catalysed by homoserine O-succinyltransferase/O-acetyltransferase: metA.
O-Acetyl-L-homoserine <=> L-Homocysteine. O-Acetyl-L-homoserine + Thiosulfate + Thioredoxin + H+ <=> L-Homocysteine + Sulfite + Thioredoxin disulfide + Acetate (R02026). Catalysed by cystathionine gamma-synthase: metB; O-acetylhomoserine (thiol)-lyase: cysD.
Nicotinamide-beta-riboside <=> Nicotinamide. Nicotinamide-beta-riboside + Orthophosphate <=> Nicotinamide + alpha-D-Ribose 1-phosphate (R02294, EC 2.4.2.1). Catalysed by purine-nucleoside phosphorylase: punA; purine-nucleoside phosphorylase: deoD.
Nicotinamide-beta-riboside <=> Nicotinamide D-ribonucleotide. Nicotinamide D-ribonucleotide + H2O <=> Nicotinamide-beta-riboside + Orthophosphate (R02323, EC 3.1.3.5). Catalysed by 2',3'-cyclic-nucleotide 2'-phosphodiesterase / 3'-nucleotidase / 5'-nucleotidase: SALIVB_1016.
Nicotinamide D-ribonucleotide <=> NAD+. ATP + Nicotinamide D-ribonucleotide <=> Diphosphate + NAD+ (R00137, EC 2.7.7.1, 2.7.7.18). Catalysed by nicotinate-nucleotide adenylyltransferase: nadD; HTH-type transcriptional regulator, transcriptional repressor of NAD biosynthesis genes: nadR.
Nicotinamide-beta-riboside <=> Nicotinamide D-ribonucleotide. ATP + Nicotinamide-beta-riboside <=> ADP + Nicotinamide D-ribonucleotide (R02324, EC 2.7.1.22). Catalysed by HTH-type transcriptional regulator, transcriptional repressor of NAD biosynthesis genes: nadR.
Deoxycytidine <=> Deoxyuridine. Deoxycytidine + H2O <=> Deoxyuridine + Ammonia (R02485, EC 3.5.4.5). Catalysed by cytidine deaminase: cdd.
Deoxyuridine <=> dUMP. ATP + Deoxyuridine <=> ADP + dUMP (R02099, EC 2.7.1.21). Catalysed by thymidine kinase: tdk.
Deoxyuridine <=> dUMP. dUMP + H2O <=> Deoxyuridine + Orthophosphate (R02102, EC 3.1.3.5, 3.1.3.-). Catalysed by 2',3'-cyclic-nucleotide 2'-phosphodiesterase / 3'-nucleotidase / 5'-nucleotidase: SALIVB_1016; pyrimidine 5'-nucleotidase: SALIVB_0800.
Deoxyuridine <=> Uracil. Deoxyuridine + Orthophosphate <=> Uracil + 2-Deoxy-D-ribose 1-phosphate (R02484, EC 2.4.2.2, 2.4.2.1). Catalysed by pyrimidine-nucleoside phosphorylase: pdp; purine-nucleoside phosphorylase: punA; purine-nucleoside phosphorylase: deoD.
(R)-S-Lactoylglutathione <=> Methylglyoxal. (R)-S-Lactoylglutathione <=> Glutathione + Methylglyoxal (R02530, EC 4.4.1.5). Catalysed by lactoylglutathione lyase: gloA (SALIVB_1621).
beta-D-Fructose 6-phosphate <=> alpha-D-Glucose 6-phosphate. alpha-D-Glucose 6-phosphate <=> beta-D-Fructose 6-phosphate (R02740, EC 5.3.1.9). Catalysed by glucose-6-phosphate isomerase: pgi.
2-Deoxy-D-ribose 1-phosphate <=> 2-Deoxy-D-ribose 5-phosphate (R02749, EC 5.4.2.7). Catalysed by phosphopentomutase: deoB.
2-Deoxy-D-ribose 5-phosphate <=> D-Glyceraldehyde 3-phosphate. 2-Deoxy-D-ribose 5-phosphate <=> D-Glyceraldehyde 3-phosphate + Acetaldehyde (R01066, EC 4.1.2.4). Catalysed by deoxyribose-phosphate aldolase: deoC (SALIVB_0866).
3-Oxoacyl-[acyl-carrier protein] <=> (3R)-3-Hydroxyacyl-[acyl-carrier protein]. (3R)-3-Hydroxyacyl-[acyl-carrier protein] + NADP+ <=> 3-Oxoacyl-[acyl-carrier protein] + NADPH + H+ (R02767, EC 1.1.1.100). Catalysed by 3-oxoacyl-[acyl-carrier protein] reductase: fabG.
(3R)-3-Hydroxyacyl-[acyl-carrier protein] <=> trans-2,3-Dehydroacyl-[acyl-carrier protein]. (3R)-3-Hydroxyacyl-[acyl-carrier protein] <=> trans-2,3-Dehydroacyl-[acyl-carrier protein] + H2O (R10208, EC 4.2.1.59). Catalysed by 3-hydroxyacyl-[acyl-carrier-protein] dehydratase: fabZ.
UDP-N-acetylmuramoyl-L-alanine <=> UDP-N-acetylmuramoyl-L-alanyl-D-glutamate. ATP + UDP-N-acetylmuramoyl-L-alanine + D-Glutamate <=> ADP + Orthophosphate + UDP-N-acetylmuramoyl-L-alanyl-D-glutamate (R02783, EC 6.3.2.9). Catalysed by UDP-N-acetylmuramoylalanine--D-glutamate ligase: murD (SALIVB_1302).
UDP-N-acetylmuramoyl-L-alanyl-D-glutamate <=> UDP-N-acetylmuramoyl-L-alanyl-gamma-D-glutamyl-L-lysine. ATP + UDP-N-acetylmuramoyl-L-alanyl-D-glutamate + L-Lysine <=> ADP + Orthophosphate + UDP-N-acetylmuramoyl-L-alanyl-gamma-D-glutamyl-L-lysine (R02786, EC 6.3.2.7). Catalysed by UDP-N-acetylmuramoyl-L-alanyl-D-glutamate-L-lysine ligase: murE (SALIVB_0346).
UDP-N-acetylmuramoyl-L-alanyl-gamma-D-glutamyl-L-lysine <=> UDPMurNAc(oyl-L-Ala-D-gamma-Glu-L-Lys-D-Ala-D-Ala). ATP + UDP-N-acetylmuramoyl-L-alanyl-gamma-D-glutamyl-L-lysine + D-Alanyl-D-alanine <=> ADP + Orthophosphate + UDPMurNAc(oyl-L-Ala-D-gamma-Glu-L-Lys-D-Ala-D-Ala) (R04573, EC 6.3.2.10). Catalysed by UDP-N-acetylmuramoyl-tripeptide--D-alanyl-D-alanine ligase: murF.
UDPMurNAc(oyl-L-Ala-D-gamma-Glu-L-Lys-D-Ala-D-Ala) <=> MurAc(oyl-L-Ala-D-gamma-Glu-L-Lys-D-Ala-D-Ala)-diphospho-undecaprenol. UDPMurNAc(oyl-L-Ala-D-gamma-Glu-L-Lys-D-Ala-D-Ala) + di-trans,poly-cis-Undecaprenyl phosphate <=> UMP + MurAc(oyl-L-Ala-D-gamma-Glu-L-Lys-D-Ala-D-Ala)-diphospho-undecaprenol (R05629, EC 2.7.8.13). Catalysed by phospho-N-acetylmuramoyl-pentapeptide-transferase: mraY.
MurAc(oyl-L-Ala-D-gamma-Glu-L-Lys-D-Ala-D-Ala)-diphospho-undecaprenol <=> Undecaprenyl-diphospho-N-acetylmuramoyl-(N-acetylglucosamine)-L-alanyl-gamma-D-glutamyl-L-lysyl-D-alanyl-D-alanine. MurAc(oyl-L-Ala-D-gamma-Glu-L-Lys-D-Ala-D-Ala)-diphospho-undecaprenol + UDP-N-acetyl-alpha-D-glucosamine <=> Undecaprenyl-diphospho-N-acetylmuramoyl-(N-acetylglucosamine)-L-alanyl-gamma-D-glutamyl-L-lysyl-D-alanyl-D-alanine + UDP (R05662, EC 2.4.1.227). Catalysed by UDP-N-acetylglucosamine--N-acetylmuramyl-(pentapeptide) pyrophosphoryl-undecaprenol N-acetylglucosamine transferase: murG.
Undecaprenyl-diphospho-N-acetylmuramoyl-(N-acetylglucosamine)-L-alanyl-gamma-D-glutamyl-L-lysyl-D-alanyl-D-alanine <=> Undecaprenyl-diphospho-N-acetylmuramoyl-(N-acetylglucosamine)-L-alanyl-D-isoglutaminyl-L-lysyl-D-alanyl-D-alanine. ATP + Undecaprenyl-diphospho-N-acetylmuramoyl-(N-acetylglucosamine)-L-alanyl-gamma-D-glutamyl-L-lysyl-D-alanyl-D-alanine + Ammonia <=> ADP + Orthophosphate + Undecaprenyl-diphospho-N-acetylmuramoyl-(N-acetylglucosamine)-L-alanyl-D-isoglutaminyl-L-lysyl-D-alanyl-D-alanine (R05030, EC 6.3.5.13). Catalysed by lipid II isoglutaminyl synthase (glutamine-hydrolysing): SALIVB_1273; lipid II isoglutaminyl synthase (glutamine-hydrolysing): SALIVB_1271.
Undecaprenyl-diphospho-N-acetylmuramoyl-(N-acetylglucosamine)-L-alanyl-gamma-D-glutamyl-L-lysyl-D-alanyl-D-alanine <=> Undecaprenyl-diphospho-N-acetylmuramoyl-(N-acetylglucosamine)-L-alanyl-gamma-D-glutamyl-L-lysyl-(L-alanyl)-D-alanyl-D-alanine. L-Alanyl-tRNA + Undecaprenyl-diphospho-N-acetylmuramoyl-(N-acetylglucosamine)-L-alanyl-gamma-D-glutamyl-L-lysyl-D-alanyl-D-alanine <=> tRNA(Ala) + Undecaprenyl-diphospho-N-acetylmuramoyl-(N-acetylglucosamine)-L-alanyl-gamma-D-glutamyl-L-lysyl-(L-alanyl)-D-alanyl-D-alanine (R08779, EC 2.3.2.10). Catalysed by serine/alanine adding enzyme: femX (SALIVB_1141).
Undecaprenyl-diphospho-N-acetylmuramoyl-(N-acetylglucosamine)-L-alanyl-gamma-D-glutamyl-L-lysyl-(L-alanyl)-D-alanyl-D-alanine <=> Undecaprenyl-diphospho-N-acetylmuramoyl-(N-acetylglucosamine)-L-alanyl-gamma-D-glutamyl-L-lysyl-(L-alanyl-L-alanyl)-D-alanyl-D-alanine. L-Alanyl-tRNA + Undecaprenyl-diphospho-N-acetylmuramoyl-(N-acetylglucosamine)-L-alanyl-gamma-D-glutamyl-L-lysyl-(L-alanyl)-D-alanyl-D-alanine <=> tRNA(Ala) + Undecaprenyl-diphospho-N-acetylmuramoyl-(N-acetylglucosamine)-L-alanyl-gamma-D-glutamyl-L-lysyl-(L-alanyl-L-alanyl)-D-alanyl-D-alanine (R08780, EC 2.3.2.-). Catalysed by alanine adding enzyme: femB (SALIVB_1613).
XTP <=> Xanthosine 5'-phosphate. XTP + H2O <=> Xanthosine 5'-phosphate + Diphosphate (R02720, EC 3.6.1.66). Catalysed by XTP/dITP diphosphohydrolase: xerD.
Pantetheine <=> Pantetheine 4'-phosphate. ATP + Pantetheine <=> ADP + Pantetheine 4'-phosphate (R02971, EC 2.7.1.33). Catalysed by type I pantothenate kinase: coaA.
3-Mercaptolactate <=> Mercaptopyruvate. 3-Mercaptolactate + NAD+ <=> Mercaptopyruvate + NADH + H+ (R03104, EC 1.1.1.27). Catalysed by L-lactate dehydrogenase: ldh, ldh1.
UDP-N-acetylmuramoyl-L-alanine <=> UDP-N-acetylmuramate. ATP + UDP-N-acetylmuramate + L-Alanine <=> ADP + Orthophosphate + UDP-N-acetylmuramoyl-L-alanine (R03193, EC 6.3.2.8). Catalysed by UDP-N-acetylmuramate--alanine ligase: murC (SALIVB_0261).
O-Acetyl-L-homoserine <=> L-Cystathionine. O-Acetyl-L-homoserine + L-Cysteine <=> L-Cystathionine + Acetate (R03217, EC 2.5.1.48). Catalysed by cystathionine gamma-synthase: metB.
2',3'-Cyclic AMP <=> 3'-AMP. 2',3'-Cyclic AMP + H2O <=> 3'-AMP (R03537, EC 3.1.4.16). Catalysed by 2',3'-cyclic-nucleotide 2'-phosphodiesterase / 3'-nucleotidase: SALIVB_0178; 2',3'-cyclic-nucleotide 2'-phosphodiesterase / 3'-nucleotidase / 5'-nucleotidase: SALIVB_1016.
3'-AMP <=> Adenosine. 3'-AMP + H2O <=> Adenosine + Orthophosphate (R01562, EC 3.1.3.6). Catalysed by 2',3'-cyclic-nucleotide 2'-phosphodiesterase / 3'-nucleotidase: SALIVB_0178; 2',3'-cyclic-nucleotide 2'-phosphodiesterase / 3'-nucleotidase / 5'-nucleotidase: SALIVB_1016.
2',3'-Cyclic UMP <=> 3'-UMP. 2',3'-Cyclic UMP + H2O <=> 3'-UMP (R03538, EC 3.1.4.16). Catalysed by 2',3'-cyclic-nucleotide 2'-phosphodiesterase / 3'-nucleotidase: SALIVB_0178; 2',3'-cyclic-nucleotide 2'-phosphodiesterase / 3'-nucleotidase / 5'-nucleotidase: SALIVB_1016.
3'-UMP <=> Uridine. 3'-UMP + H2O <=> Uridine + Orthophosphate (R01877, EC 3.1.3.6). Catalysed by 2',3'-cyclic-nucleotide 2'-phosphodiesterase / 3'-nucleotidase: SALIVB_0178; 2',3'-cyclic-nucleotide 2'-phosphodiesterase / 3'-nucleotidase / 5'-nucleotidase: SALIVB_1016.
Carbamate <=> Carbamoyl phosphate. ATP + Carbamate <=> ADP + Carbamoyl phosphate (R01395, EC 6.3.5.5). Catalysed by carbamoyl-phosphate synthase large subunit: carB; carbamoyl-phosphate synthase small subunit: carA.
L-Selenocysteine <=> L-Alanine + Hydrogen selenide. L-Selenocysteine + Reduced acceptor <=> Hydrogen selenide + L-Alanine + Acceptor (R03599, EC 4.4.1.16). Catalysed by cysteine desulfurase / selenocysteine lyase: csd (SALIVB_0198).
Phylloquinone <=> Phylloquinol. Phylloquinone + NADH + H+ <=> Phylloquinol + NAD+ (R03816, EC 1.6.5.2). Catalysed by NAD(P)H dehydrogenase (quinone): SALIVB_0525, NQO2; NAD(P)H dehydrogenase (quinone): ytfG.
Glutaminyl-tRNA <=> L-Glutamyl-tRNA(Gln). Glutaminyl-tRNA + L-Glutamate + Orthophosphate + ADP <=> L-Glutamyl-tRNA(Gln) + L-Glutamine + ATP + H2O (R03905, EC 6.3.5.7). Catalysed by aspartyl-tRNA(Asn)/glutamyl-tRNA(Gln) amidotransferase subunit A: gatA (SALIVB_1744); aspartyl-tRNA(Asn)/glutamyl-tRNA(Gln) amidotransferase subunit B: gatB (SALIVB_1743); aspartyl-tRNA(Asn)/glutamyl-tRNA(Gln) amidotransferase subunit C: gatC (SALIVB_1745).
L-Glutamyl-tRNA(Gln) <=> L-Glutamate. ATP + L-Glutamate + tRNA(Gln) <=> AMP + Diphosphate + L-Glutamyl-tRNA(Gln) (R03651, EC 6.1.1.24). Catalysed by nondiscriminating glutamyl-tRNA synthetase: gltX.
2',3'-Cyclic CMP <=> 3'-CMP. 2',3'-Cyclic CMP + H2O <=> 3'-CMP (R03929, EC 3.1.4.16). Catalysed by 2',3'-cyclic-nucleotide 2'-phosphodiesterase / 3'-nucleotidase: SALIVB_0178; 2',3'-cyclic-nucleotide 2'-phosphodiesterase / 3'-nucleotidase / 5'-nucleotidase: SALIVB_1016.
3'-CMP <=> Cytidine. 3'-CMP + H2O <=> Cytidine + Orthophosphate (R02370, EC 3.1.3.6). Catalysed by 2',3'-cyclic-nucleotide 2'-phosphodiesterase / 3'-nucleotidase: SALIVB_0178; 2',3'-cyclic-nucleotide 2'-phosphodiesterase / 3'-nucleotidase / 5'-nucleotidase: SALIVB_1016.
L-Selenocysteine <=> L-Selenocystathionine. O-Phosphorylhomoserine + L-Selenocysteine <=> L-Selenocystathionine + Orthophosphate (R04944, EC 2.5.1.48). Catalysed by cystathionine gamma-synthase: metB.
L-Selenocystathionine <=> Selenohomocysteine. L-Selenocystathionine + H2O <=> Selenohomocysteine + Ammonia + Pyruvate (R04941, EC 4.4.1.13). Catalysed by cysteine-S-conjugate beta-lyase: patB.
Selenohomocysteine <=> L-Selenomethionine. Selenohomocysteine + 5-Methyltetrahydropteroyltri-L-glutamate <=> L-Selenomethionine + Tetrahydropteroyltri-L-glutamate (R09365, EC 2.1.1.14). Catalysed by 5-methyltetrahydropteroyltriglutamate--homocysteine methyltransferase: metE.
L-Selenomethionine <=> Selenomethionyl-tRNA(Met). ATP + L-Selenomethionine + tRNA(Met) <=> AMP + Diphosphate + Selenomethionyl-tRNA(Met) (R04773, EC 6.1.1.10). Catalysed by methionyl-tRNA synthetase: metG (SALIVB_0443).
L-Selenocysteine <=> L-Selenocystathionine. O-Succinyl-L-homoserine + L-Selenocysteine <=> L-Selenocystathionine + Succinate (R04946, EC 2.5.1.48). Catalysed by cystathionine gamma-synthase: metB.
2',3'-Cyclic GMP <=> Guanosine 3'-phosphate. 2',3'-Cyclic GMP + H2O <=> Guanosine 3'-phosphate (R05135, EC 3.1.4.16). Catalysed by 2',3'-cyclic-nucleotide 2'-phosphodiesterase / 3'-nucleotidase: SALIVB_0178; 2',3'-cyclic-nucleotide 2'-phosphodiesterase / 3'-nucleotidase / 5'-nucleotidase: SALIVB_1016.
Guanosine 3'-phosphate <=> Guanosine. Guanosine 3'-phosphate + H2O <=> Guanosine + Orthophosphate (R02148, EC 3.1.3.6). Catalysed by 2',3'-cyclic-nucleotide 2'-phosphodiesterase / 3'-nucleotidase: SALIVB_0178; 2',3'-cyclic-nucleotide 2'-phosphodiesterase / 3'-nucleotidase / 5'-nucleotidase: SALIVB_1016.
trans-3-Chloroallyl aldehyde <=> trans-3-Chloro-2-propene-1-ol. trans-3-Chloro-2-propene-1-ol + NAD+ <=> trans-3-Chloroallyl aldehyde + NADH + H+ (R05233, EC 1.1.1.1). Catalysed by acetaldehyde dehydrogenase / alcohol dehydrogenase: adH2.
cis-3-Chloroallyl aldehyde <=> cis-3-Chloro-2-propene-1-ol. cis-3-Chloro-2-propene-1-ol + NAD+ <=> cis-3-Chloroallyl aldehyde + NADH + H+ (R05234, EC 1.1.1.1). Catalysed by acetaldehyde dehydrogenase / alcohol dehydrogenase: adH2.
4-Chlorocatechol <=> 5-Chloro-2-hydroxymuconic semialdehyde. 4-Chlorocatechol + Oxygen <=> 5-Chloro-2-hydroxymuconic semialdehyde (R05406, EC 1.13.11.2). Catalysed by catechol 2,3-dioxygenase: SALIVB_0732.
(R)-Lipoate <=> Lipoyl-AMP. ATP + (R)-Lipoate <=> Diphosphate + Lipoyl-AMP (R07770, EC 6.3.1.20). Catalysed by lipoate---protein ligase: lplA.
scyllo-Inositol <=> 2,4,6/3,5-Pentahydroxycyclohexanone. scyllo-Inositol + NADP+ <=> 2,4,6/3,5-Pentahydroxycyclohexanone + NADPH + H+ (R09954, EC 1.1.1.-). Catalysed by scyllo-inositol 2-dehydrogenase (NADP+): yulF (SALIVB_1472).
Maltose 6'-phosphate <=> Maltose. Maltose 6'-phosphate + H2O <=> Maltose + Orthophosphate (R10486, EC 3.1.3.90). Catalysed by maltose 6'-phosphate phosphatase: SALIVB_0209.
L-Allothreonine <=> L-2-Amino-3-oxobutanoic acid. L-Allothreonine + NADP+ <=> L-2-Amino-3-oxobutanoic acid + NADPH + H+ (R10851, EC 1.1.1.381). Catalysed by 3-hydroxy acid dehydrogenase / malonic semialdehyde reductase: ydfG.
(S)-2-Aminobutanoate <=> 2-Oxobutanoate. (S)-2-Aminobutanoate + 2-Oxoglutarate <=> 2-Oxobutanoate + L-Glutamate (R10991, EC 2.6.1.42). Catalysed by branched-chain amino acid aminotransferase: ilvE.
(S)-2-Aminobutanoate <=> gamma-L-Glutamyl-L-2-aminobutyrate. ATP + L-Glutamate + (S)-2-Aminobutanoate <=> ADP + Orthophosphate + gamma-L-Glutamyl-L-2-aminobutyrate (R10993, EC 6.3.2.2). Catalysed by glutamate---cysteine ligase: gshAB.
(R)-Lipoate <=> Enzyme N6-(lipoyl)lysine. ATP + (R)-Lipoate + [Lipoyl-carrier protein]-L-lysine <=> Protein N6-(lipoyl)lysine + AMP + Diphosphate (R11143, EC 6.3.1.20). Catalysed by lipoate---protein ligase: lplA.
Dextran <=> Isomaltose (R11309, EC 3.2.1.11). Catalysed by dextranase: SALIVB_0182.
Acyl-[acyl-carrier protein] <=> Acyl phosphate. Acyl-[acyl-carrier protein] + Orthophosphate <=> Acyl phosphate + Acyl-carrier protein (R12240, EC 2.3.1.274). Catalysed by phosphate acyltransferase: plsX (SALIVB_0040).
(R)-Lipoate <=> Lipoylprotein. ATP + (R)-Lipoate + Glycine cleavage system H <=> Lipoylprotein + AMP + Diphosphate (R12433, EC 6.3.1.20). Catalysed by lipoate---protein ligase: lplA.
Dihydrolipoate <=> Dihydrolipoyl-AMP. ATP + Dihydrolipoate <=> Dihydrolipoyl-AMP + Diphosphate (R12434). Catalysed by lipoate---protein ligase: lplA.
Acyl-[acyl-carrier protein] + Malonyl-[acyl-carrier protein] <=> 3-Oxoacyl-[acyl-carrier protein] + CO2 + Acyl-carrier protein (R02768, EC 2.3.1.179). Catalysed by 3-oxoacyl-[acyl-carrier-protein] synthase II: fabF.

Other genes on the map:
pbp2B (SALIVB_1458): penicillin-binding protein 2B [K00687]
atpB (SALIVB_1611): ATP synthase A chain [K02108]
atpF (SALIVB_1610): ATP synthase B chain [K02109]
atpE (SALIVB_1612): ATP synthase C chain (Lipid-binding protein) [K02110]
atpA (SALIVB_1608): ATP synthase subunit alpha (ATPase subunit alpha) (ATP synthase F1 sector subunit alpha) [K02111; EC 7.1.2.2, 7.2.2.1]
atpD (SALIVB_1606): ATP synthase subunit beta (ATPase subunit beta) (ATP synthase F1 sector subunit beta) [K02112; EC 7.1.2.2, 7.2.2.1]
atpH (SALIVB_1609): ATP synthase delta chain [K02113]
atpC (SALIVB_1605): ATP synthase epsilon chain (ATP synthase F1 sector epsilon subunit) [K02114]
atpG (SALIVB_1607): ATP synthase gamma chain (ATP synthase F1 sector gamma subunit) [K02115]
SALIVB_1549: hypothetical protein [K02564; EC 3.5.99.6]
pbp1B (SALIVB_2006): penicillin-binding protein 1B [K03693]
pbp1A (SALIVB_0253): penicillin-binding protein 1A [K05366; EC 2.4.99.28, 3.4.16.4]
dacA1 (SALIVB_0110): D-alanyl-D-alanine carboxypeptidase,penicillin-binding protein [K07258; EC 3.4.16.4]
dacA (SALIVB_0111): putative D-alanyl-D-alanine carboxypeptidase; penicillin-binding protein [K07258; EC 3.4.16.4]
vanYB (SALIVB_0145): D-alanyl-D-alanine carboxypeptidase (DD-peptidase) (DD-carboxypeptidase) [K07260; EC 3.4.17.14]
SALIVB_0477: hypothetical protein [K07260; EC 3.4.17.14]
SALIVB_0483: hypothetical protein [K07260; EC 3.4.17.14]
mtnE (SALIVB_0485): transaminase mtnE [K08969; EC 2.6.1.117]
pbp2A (SALIVB_0230): penicillin-binding protein 2A [K12555; EC 2.4.99.28, 3.4.16.4]
pbp2X (SALIVB_1810): penicillin-binding protein 2X [K12556]

Modules complete in this genome:
Valine/isoleucine biosynthesis, pyruvate => valine / 2-oxobutanoate => isoleucine (M00019)
Serine biosynthesis, glycerate-3P => serine (M00020)
Cysteine biosynthesis, serine => cysteine (M00021)
Tryptophan biosynthesis, chorismate => tryptophan (M00023)
C10-C20 isoprenoid biosynthesis, bacteria (M00364)
Histidine biosynthesis, PRPP => histidine (M00026)
Ornithine biosynthesis, glutamate => ornithine (M00028)
De novo purine biosynthesis, PRPP + glutamine => IMP (M00048)
Adenine ribonucleotide biosynthesis, IMP => ADP,ATP (M00049)
Guanine ribonucleotide biosynthesis, IMP => GDP,GTP (M00050)
Pyrimidine ribonucleotide biosynthesis, UMP => UDP/UTP,CDP/CTP (M00052)
Deoxyribonucleotide biosynthesis, ADP/GDP/CDP/UDP => dATP/dGTP/dCTP/dUTP (M00053)
C1-unit interconversion, prokaryotes (M00140)
Citrate cycle, first carbon oxidation, oxaloacetate => 2-oxoglutarate (M00010)
Glycolysis, core module involving three-carbon compounds (M00002)
PRPP biosynthesis, ribose-5P => PRPP (M00005)
Glycolysis (Embden-Meyerhof pathway), glucose => pyruvate (M00001)
Proline biosynthesis, glutamate => proline (M00015)
Methionine biosynthesis, aspartate => homoserine => methionine (M00017)
Threonine biosynthesis, aspartate => homoserine => threonine (M00018)
Coenzyme A biosynthesis, pantothenate => CoA (M00120)
UDP-Glc biosynthesis, Glc => UDP-Glc (M00549)
Galactose degradation, Leloir pathway, galactose => alpha-D-glucose-1P (M00632)
UDP-Gal biosynthesis, Gal => UDP-Gal (M00554)
Isoleucine biosynthesis, threonine => 2-oxobutanoate => isoleucine (M00570)
F-type ATPase, prokaryotes and chloroplasts (M00157)
Phosphate acetyltransferase-acetate kinase pathway, acetyl-CoA => acetate (M00579)
Leucine biosynthesis, 2-oxoisovalerate => 2-oxoisocaproate (M00432)
Fatty acid biosynthesis, initiation (M00082)
Fatty acid biosynthesis, elongation (M00083)
Pyruvate oxidation, pyruvate => acetyl-CoA (M00307)
Arginine biosynthesis, ornithine => arginine (M00844)
Glycogen degradation, glycogen => glucose-6P (M00855)
dTDP-L-Rha biosynthesis, Glc-1P => dTDP-L-Rha (M00793)
Glycogen biosynthesis, glucose-1P => glycogen/starch (M00854)
Pyrimidine deoxyribonucleotide biosynthesis, UDP => dTTP (M00938)
UDP-GlcNAc biosynthesis, prokaryotes, Fru-6P => UDP-GlcNAc (M00909)
Pyridoxal phosphate biosynthesis, R5P + glyceraldehyde-3P + glutamine => pyridoxal-P (M00916)
UDP-MurNAc biosynthesis, Fru-6P => UDP-MurNAc (M00995)
PreQ1 biosynthesis, GTP => 7-Aminomethyl-7-deazaguanine (M00988)
